A KEGG organism pathway
Organism: Rhizobium etli CIAT 652 (Prokaryotes > Bacteria > Alphaproteobacteria > Rhizobium)
Derived from the reference map by orthology, which does not show that the pathway is active here.

## Genes
- fliE (RHECIAT_CH0000737): flagellar hook-basal body protein [K02408]
- fliF (RHECIAT_CH0000723): flagellar M-ring protein [K02409]
- fliG (RHECIAT_CH0000728): flagellar motor switch protein [K02410]
- fliI (RHECIAT_CH0000733): H(+)-transporting ATP synthase, flagellum-specific protein [K02412; EC 7.4.2.8]
- fliL (RHECIAT_CH0000743): flagellar biosynthesis transmembrane protein [K02415]
- fliM (RHECIAT_CH0000730): flagellar C-ring motor switch protein [K02416]
- fliN (RHECIAT_CH0000729): flagellar motor switch protein [K02417]
- fliP (RHECIAT_CH0000744): flagellar biosynthesis transmembrane protein [K02419]
- fliQ (RHECIAT_CH0000763): flagellar biosynthesis transmembrane protein [K02420]
- fliR (RHECIAT_CH0000765): flagellar biosynthesis transmembrane protein [K02421]
- flhA (RHECIAT_CH0000764): flagellar biosynthesis transmembrane protein [K02400]
- flhB (RHECIAT_CH0000727): flagellar biosynthesis transmembrane protein [K02401]
- flgA (RHECIAT_CH0000739): flagellar basal-body rod protein [K02386]
- flgB (RHECIAT_CH0000735): flagellar basal-body rod protein [K02387]
- flgC (RHECIAT_CH0000736): flagellar basal-body rod protein [K02388]
- flgD (RHECIAT_CH0000762): flagellar basal-body rod protein [K02389]
- flgE (RHECIAT_CH0000757): flagellar hook protein [K02390]
- flgF (RHECIAT_CH0000732): flagellar basal-body rod protein [K02391]
- flgG (RHECIAT_CH0000738): flagellar basal-body rod protein [K02392]
- flgH (RHECIAT_CH0000742): flagellar L-ring protein [K02393]
- flgI (RHECIAT_CH0000740): flagellar basal body P-ring protein [K02394]
- RHECIAT_CH0000767: hypothetical conserved protein [K02395]
- flgK (RHECIAT_CH0000758): flagellar hook-associated protein [K02396]
- flgL (RHECIAT_CH0000759): flagellar hook-assosiated protein [K02397]
- flaCa (RHECIAT_PA0000314): flagellin C protein [K02406]
- flaCch6 (RHECIAT_CH0004406): flagellin C protein [K02406]
- flaCch1 (RHECIAT_CH0000747): flagellin C protein [K02406]
- flaCch2 (RHECIAT_CH0000748): flagellin C protein [K02406]
- flaCch3 (RHECIAT_CH0000749): flagellin C protein [K02406]
- flaCch4 (RHECIAT_CH0000750): flagellin C protein [K02406]
- flaCch5 (RHECIAT_CH0002958): flagellin C protein [K02406]
- motA (RHECIAT_CH0000731): chemotaxis motility protein [K02556]
- motB (RHECIAT_CH0000752): chemotaxis motility protein [K02557]
- RHECIAT_CH0003756: probable outer membrane protein (OmpA protein) [K02557]
- motC (RHECIAT_CH0000753): chemotaxis motility protein [K10564]
- motD (RHECIAT_CH0000754): chemotaxis motility protein [K10565]
- RHECIAT_CH0004294: probable amino acid ABC transporter, substrate-binding protein [K02424]
- sigA (RHECIAT_CH0003115): RNA polymerase sigma factor protein (sigma-70) [K03086]
- rpoNb (RHECIAT_PB0000262): RNA polymerase sigma factor protein (sigma-54) [K03092]
- rpoNch (RHECIAT_CH0000446): RNA polymerase sigma factor protein (sigma-54) [K03092]

Name of this pathway: Flagellar assembly - Rhizobium etli CIAT 652
KEGG pathway rec02040
Class: Cellular Processes > Cell motility
